One subsystem of Path2Models BMID000000142448, a genome-scale metabolic model of Mycobacterium tuberculosis (strain ATCC 35801 / TMC 107 / Erdman): 17 reactions and 15 genes.
The model assigns no subsystems; reactions are grouped by the KEGG pathway of their KEGG reaction, so a group may be only a fragment of its pathway. Arrows are two-way because the pipeline did not curate directions.

1. L-aspartate:oxygen oxidoreductase, EC 1.4.3.16
   H(+) + hydrogen peroxide + Iminoaspartate ⇌ dioxygen + L-aspartate(1-)  (intracellular)
   Genes: ERDMAN_1755

2. L-aspartate:NADP+ oxidoreductase (deaminating), EC 1.4.1.21
   H(+) + H(+) + Iminoaspartate + NADPH ⇌ L-aspartate(1-) + NADP(+)  (intracellular)
   Genes: ERDMAN_1755

3. L-aspartate:NAD+ oxidoreductase (deaminating), EC 1.4.1.21
   H(+) + H(+) + NADH(2-) + Iminoaspartate ⇌ L-aspartate(1-) + NAD(+)  (intracellular)
   Genes: ERDMAN_1755

4. Deamido-NAD+:L-glutamine amido-ligase (AMP-forming), EC 6.3.1.5, 6.3.5.1
   H2O + ATP + deamido-NAD(2-) + L-glutamine zwitterion ⇌ H(+) + diphosphate(3-) + AMP + NAD(+) + L-glutamate  (intracellular)
   Genes: ERDMAN_2684

5. NAD+ phosphohydrolase, EC 3.6.1.22, 3.6.1.9, 6.5.1.2
   H2O + NAD(+) ⇌ 2 H(+) + AMP + beta-nicotinamide D-ribonucleotide  (intracellular)
   Genes: ERDMAN_3509

6. ATP:nicotinamide-nucleotide adenylyltransferase, EC 2.7.7.1, 2.7.7.18
   H(+) + ATP + beta-nicotinamide D-ribonucleotide ⇌ diphosphate(3-) + NAD(+)  (intracellular)
   Genes: ERDMAN_2664

7. ATP:NAD+ 2'-phosphotransferase, EC 2.7.1.23
   H(+) + NADP(+) + ADP ⇌ ATP + NAD(+)  (intracellular)
   Genes: ERDMAN_1862 or ERDMAN_0180 or ERDMAN_0181 or ERDMAN_0182 or ERDMAN_2975

8. NADPH:NAD+ oxidoreductase, EC 1.6.1.1, 1.6.1.2
   NADPH + NAD(+) ⇌ NADH(2-) + NADP(+)  (intracellular)
   Genes: ERDMAN_2975 or ERDMAN_0180 or ERDMAN_0181 or ERDMAN_0182 or ERDMAN_1862

9. deamido-NAD+:ammonia ligase (AMP-forming), EC 6.3.1.5, 6.3.5.1
   H(+) + diphosphate(3-) + AMP + NAD(+) ⇌ NH4(+) + ATP + deamido-NAD(2-)  (intracellular)
   Genes: ERDMAN_2684

10. Deamino-NAD+ nucleotidohydrolase, EC 3.6.1.22, 3.6.1.9
   H2O + deamido-NAD(2-) ⇌ 2 H(+) + AMP + nicotinate beta-D-ribonucleotide  (intracellular)
   Genes: ERDMAN_3509

11. Nicotinate-nucleotide:pyrophosphate phosphoribosyltransferase (carboxylating), EC 2.4.2.19
   2 H(+) + 5-phosphoribosyl diphosphate + quinolinate(2-) ⇌ diphosphate(3-) + CO(2) + nicotinate beta-D-ribonucleotide  (intracellular)
   Genes: ERDMAN_1756

12. ATP:nicotinamide-nucleotide adenylyltransferase, EC 2.7.7.1, 2.7.7.18
   H(+) + nicotinate beta-D-ribonucleotide + ATP ⇌ diphosphate(3-) + deamido-NAD(2-)  (intracellular)
   Genes: ERDMAN_2664

13. Nicotinate D-ribonucleotide:diphosphate phosphoribosyltransferase, EC 2.4.2.11
   H(+) + nicotinate + 5-phosphoribosyl diphosphate ⇌ diphosphate(3-) + nicotinate beta-D-ribonucleotide  (intracellular)
   Genes: ERDMAN_0629 or ERDMAN_1490

14. Nicotinamide amidohydrolase, EC 3.5.1.19
   H2O + nicotinamide ⇌ NH4(+) + nicotinate  (intracellular)
   Genes: ERDMAN_2256

15. Nicotinate D-ribonucleoside:orthophosphate ribosyltransferase, EC 2.4.2.1
   H(+) + nicotinate + alpha-D-ribose 1-phosphate(2-) ⇌ beta-D-ribosylnicotinate + phosphate  (intracellular)
   Genes: ERDMAN_3623

16. glycerone phosphate:iminosuccinate alkyltransferase (cyclizing), EC 2.5.1.72
   Iminoaspartate + glycerone phosphate ⇌ 2 H2O + quinolinate(2-) + phosphate  (intracellular)
   Genes: ERDMAN_1754

17. N-Ribosylnicotinamide:orthophosphate ribosyltransferase, EC 2.4.2.1
   H(+) + nicotinamide + alpha-D-ribose 1-phosphate(2-) ⇌ beta-nicotinamide D-riboside + phosphate  (intracellular)
   Genes: ERDMAN_3623

Subsystem: Nicotinate and nicotinamide metabolism